Carbon fixation in photosynthetic organisms in Thiobacillus denitrificans ATCC 25259
Subsystem of Seed292415_3_SEED_model (MedicineAndTheMicrobiome/AnalysisTools), a genome-scale metabolic model of Thiobacillus denitrificans ATCC 25259. It holds 5 reactions and 10 genes.
The model file names no subsystems; reactions are grouped by the subsystem or pathway that their identifiers have in BiGG, VMH, KEGG or MetaCyc, so a group may be only a fragment of its pathway.

reaction | equation | compartment | EC | gene rule | PMID
D-Fructose-6-phosphate D-erythrose-4-phosphate-lyase | H+ + D-fructose-6-phosphate + Phosphate <=> D-Erythrose4-phosphate + Acetylphosphate + H2O | cytosol | 4.1.2.9 | 0000000.0.peg.179 or 0000000.0.peg.827 | -
Sedoheptulose 1,7-bisphosphate D-glyceraldehyde-3-phosphate-lyase | Sedoheptulose 1,7-bisphosphate <=> D-Erythrose4-phosphate + Glycerone-phosphate | cytosol | 4.1.2.13 | 0000000.0.peg.1513 or 0000000.0.peg.73 | -
D-Fructose 6-phosphate:D-glyceraldehyde-3-phosphate glycolaldehyde | Glyceraldehyde3-phosphate + D-fructose-6-phosphate <=> D-Erythrose4-phosphate + D-Xylulose5-phosphate | cytosol | 2.2.1.1 | 0000000.0.peg.69 | -
ATP:D-ribulose-5-phosphate 1-phosphotransferase | ATP + D-Ribulose5-phosphate <=> D-Ribulose 1,5-bisphosphate + ADP | cytosol | 2.7.1.19 | 0000000.0.peg.2053 or 0000000.0.peg.2520 | -
D-Ribulose 1,5-bisphosphate carboxy-lyase (dimerizing) | D-Ribulose 1,5-bisphosphate + H2O + CO2 <=> 2 H+ + 2 3-Phosphoglycerate | cytosol | 4.1.1.39 | (0000000.0.peg.2695 and 0000000.0.peg.2696) or 0000000.0.peg.2711 | -

Genes: 0000000.0.peg.179, 0000000.0.peg.827, 0000000.0.peg.1513, 0000000.0.peg.73, 0000000.0.peg.2695, 0000000.0.peg.2696, 0000000.0.peg.2711, 0000000.0.peg.2053, 0000000.0.peg.2520, 0000000.0.peg.69